Path2Models BMID000000141852: Atrazine degradation
Organism: Blattabacterium sp. (Cryptocercus punctulatus) str. Cpu
1 reaction and 2 genes.
The model assigns no subsystems; reactions are grouped by the KEGG pathway of their KEGG reaction, so a group may be only a fragment of its pathway. Arrows are two-way because the pipeline did not curate directions.

- 2 H(+) + urea + H2O <-> CO(2) + 2 NH4(+) in the intracellular. Urea amidohydrolase (EC 3.5.1.5), encoded by BLBCPU_470 or BLBCPU_471. KEGG R00131.

Genes: BLBCPU_470, BLBCPU_471